Duganella_sp_CF402 (ranjanpornl/smetana_tests): Nucleotide Salvage Pathway
Organism: Duganella sp. CF402
27 reactions and 11 genes.
The model file names no subsystems; reactions are grouped by the subsystem or pathway that their identifiers have in BiGG, VMH, KEGG or MetaCyc, so a group may be only a fragment of its pathway.

1. Adenylate kinase, EC 2.7.4.3
   AMP + ATP <=> 2 ADP  (cytosol)
   Genes: Ga0066743_3674
   Rhea 12973, 12974; KEGG R00127; MetaNetX MNXR95450

2. Adentylate kinase (GTP), EC 2.7.4.10, 2.7.4.4
   AMP + GTP <=> ADP + GDP  (cytosol)
   Genes: Ga0066743_3674
   Rhea 29863, 29864; MetaNetX MNXR95452

3. Adentylate kinase (ITP)
   AMP + ITP <=> ADP + IDP  (cytosol)
   Genes: Ga0066743_3674
   Rhea 29867, 29868; MetaNetX MNXR95453

4. ATP:cytidine 5'-phosphotransferase, EC 2.7.1.213, 2.7.1.48
   ATP + Cytidine => ADP + CMP + H+  (cytosol)
   Genes: Ga0066743_3927
   Rhea 24674, 24675; KEGG R00513; MetaNetX MNXR97041

5. Cytidylate kinase (CMP), EC 2.7.4.14, 2.7.4.25
   ATP + CMP <=> ADP + CDP  (cytosol)
   Genes: Ga0066743_3724
   Rhea 11600, 11601; KEGG R00512; MetaNetX MNXR97047

6. Nucleoside-diphosphate kinase (ATP:CDP), EC 2.7.4.6
   ATP + CDP <=> ADP + CTP  (cytosol)
   Genes: Ga0066743_2217 or Ga0066743_3674
   Rhea 25237, 25238; KEGG R00570; MetaNetX MNXR101936

7. Cytidylate kinase (dCMP), EC 2.7.4.13, 2.7.4.14, 2.7.4.25
   ATP + DCMP <=> ADP + DCDP  (cytosol)
   Genes: Ga0066743_3724
   Rhea 25094, 25095; KEGG R01665; MetaNetX MNXR97053

8. DTMP kinase, EC 2.7.4.12, 2.7.4.13, 2.7.4.9
   ATP + DTMP <=> ADP + DTDP  (cytosol)
   Genes: Ga0066743_1018
   Rhea 13517, 13518; KEGG R02094; MetaNetX MNXR97804

9. Nucleoside-diphosphate kinase (ATP:dTDP), EC 2.7.4.6
   ATP + DTDP <=> ADP + DTTP  (cytosol)
   Genes: Ga0066743_2217 or Ga0066743_3674
   Rhea 27682, 27683; KEGG R02093; MetaNetX MNXR101937

10. Dihydrouracil dehydrogenase (NAD), EC 1.3.1.1
   5,6-dihydrouracil + Nicotinamide adenine dinucleotide <=> H+ + Nicotinamide adenine dinucleotide - reduced + Uracil  (cytosol)
   Rhea 20189, 20190; KEGG R00977; MetaNetX MNXR97816

11. Deoxyuridine phosphorylase, EC 2.4.2.1, 2.4.2.2, 2.4.2.3, 2.4.2.4
   Deoxyuridine + Phosphate <=> 2-Deoxy-D-ribose 1-phosphate + Uracil  (cytosol)
   Genes: Ga0066743_0485 or Ga0066743_4104
   Rhea 22824, 22825; KEGG R02484; MetaNetX MNXR97818

12. Purine-nucleoside phosphorylase (Deoxyadenosine), EC 2.4.2.1
   Deoxyadenosine + Phosphate <=> 2-Deoxy-D-ribose 1-phosphate + Adenine  (cytosol)
   Rhea 27742, 27743; KEGG R02557; MetaNetX MNXR103344

13. Purine-nucleoside phosphorylase (Deoxyguanosine), EC 2.4.2.1, 2.4.2.4
   Deoxyguanosine + Phosphate <=> 2-Deoxy-D-ribose 1-phosphate + Guanine  (cytosol)
   Genes: Ga0066743_4108
   Rhea 27738, 27739; KEGG R01969; MetaNetX MNXR103346

14. Purine-nucleoside phosphorylase (Deoxyinosine), EC 2.4.2.1, 2.4.2.4
   Deoxyinosine + Phosphate <=> 2-Deoxy-D-ribose 1-phosphate + Hypoxanthine  (cytosol)
   Genes: Ga0066743_4108
   Rhea 27750, 27751; KEGG R02748; MetaNetX MNXR103348

15. Purine-nucleoside phosphorylase (Guanosine), EC 2.4.2.1, 2.4.2.15
   Guanosine + Phosphate <=> Guanine + Alpha-D-Ribose 1-phosphate  (cytosol)
   Genes: Ga0066743_4108
   Rhea 13233, 13234; KEGG R02147; MetaNetX MNXR103345

16. Purine-nucleoside phosphorylase (Adenosine), EC 2.4.2.1
   Adenosine + Phosphate <=> Adenine + Alpha-D-Ribose 1-phosphate  (cytosol)
   Rhea 27642, 27643; KEGG R01561; MetaNetX MNXR103343

17. Purine-nucleoside phosphorylase (Xanthosine), EC 2.4.2.-, 2.4.2.1
   Phosphate + Xanthosine <=> Alpha-D-Ribose 1-phosphate + Xanthine  (cytosol)
   Genes: Ga0066743_4108
   Rhea 27638, 27639; KEGG R02297; MetaNetX MNXR103349

18. Pyrimidine-nucleoside phosphorylase (uracil), EC 2.4.2.2, 2.4.2.3
   Phosphate + Uridine <=> Alpha-D-Ribose 1-phosphate + Uracil  (cytosol)
   Rhea 24388, 24389; KEGG R01876; MetaNetX MNXR103377

19. Guanylate kinase (GMP:ATP), EC 2.7.4.8
   ATP + GMP <=> ADP + GDP  (cytosol)
   Genes: Ga0066743_2537
   Rhea 20780, 20781; KEGG R00332; MetaNetX MNXR100144

20. Nucleoside-diphosphate kinase (ATP:GDP), EC 2.7.4.6
   ATP + GDP <=> ADP + GTP  (cytosol)
   Genes: Ga0066743_2217 or Ga0066743_3674
   Rhea 27686, 27687; KEGG R00330; MetaNetX MNXR96119

21. Nucleoside-diphosphate kinase (ATP:UDP), EC 2.7.4.6
   ATP + UDP <=> ADP + UTP  (cytosol)
   Genes: Ga0066743_2217 or Ga0066743_3674
   Rhea 25098, 25099; KEGG R00156; MetaNetX MNXR101935

22. Nucleoside-diphosphate kinase (ATP:dGDP), EC 2.7.4.6
   ATP + DGDP <=> ADP + DGTP  (cytosol)
   Genes: Ga0066743_2217 or Ga0066743_3674
   Rhea 27690, 27691; KEGG R01857; MetaNetX MNXR96118

23. Nucleoside-diphosphate kinase (ATP:dADP), EC 2.7.4.6
   ATP + DADP <=> ADP + DATP  (cytosol)
   Genes: Ga0066743_2217 or Ga0066743_3674
   Rhea 27674, 27675; KEGG R01137; MetaNetX MNXR101940

24. Pyruvate kinase(3), EC 2.7.1.40
   GDP + H+ + Phosphoenolpyruvate => GTP + Pyruvate  (cytosol)
   Genes: Ga0066743_3258
   Rhea 30295, 30296; KEGG R00430; MetaNetX MNXR100460

25. UMP kinase, EC 2.7.4.14, 2.7.4.22, 2.7.4.4
   ATP + UMP <=> ADP + UDP  (cytosol)
   Genes: Ga0066743_1414 or Ga0066743_3724
   Rhea 24400, 24401; KEGG R00158; MetaNetX MNXR105118

26. Uridylate kinase (dUMP), EC 2.7.4.13, 2.7.4.4, 2.7.4.9
   ATP + DUMP <=> ADP + DUDP  (cytosol)
   Genes: Ga0066743_1018 or Ga0066743_1414
   Rhea 30655, 30656; KEGG R02098; MetaNetX MNXR105160

27. Nucleoside-diphosphate kinase (ATP:dUDP), EC 2.7.4.6
   ATP + DUDP <=> ADP + DUTP  (cytosol)
   Genes: Ga0066743_2217 or Ga0066743_3674
   Rhea 28582, 28583; KEGG R02331; MetaNetX MNXR101938